D-Alanine metabolism in Bacillus cereus (strain ATCC 14579 / DSM 31)
Subsystem of Path2Models BMID000000140291, a genome-scale metabolic model of Bacillus cereus (strain ATCC 14579 / DSM 31). It holds 4 reactions and 16 genes.
The model assigns no subsystems; reactions are grouped by the KEGG pathway of their KEGG reaction, so a group may be only a fragment of its pathway. Arrows are two-way because the pipeline did not curate directions.

1. D-alanine:D-alanine ligase (ADP-forming) (MNXR614_i), EC 6.3.2.4
   H(+) + D-alanyl-D-alanine + ADP + phosphate <-> 2 D-alanine zwitterion + ATP  (intracellular)
   Genes: BC0257 or BC2550 or MetaCyc_GJEU_259_MONOMER or MetaCyc_GJEU_2550_MONOMER
   KEGG R01150

2. D-Alanine:2-oxoglutarate aminotransferase (MNXR629_i), EC 2.6.1.21
   pyruvate + D-glutamate <-> D-alanine zwitterion + 2-oxoglutarate  (intracellular)
   Genes: BC2209 or BC5233 or MetaCyc_GJEU_2209_MONOMER or MetaCyc_GJEU_5225_MONOMER
   KEGG R01148

3. alanine racemase (MNXR626_i), EC 5.1.1.1
   D-alanine zwitterion <-> L-alanine zwitterion  (intracellular)
   Genes: BC0264 or BC2063 or MetaCyc_GJEU_266_MONOMER or MetaCyc_GJEU_2063_MONOMER
   KEGG R00401

4. D-Alanine:poly(ribitol phosphate) ligase (AMP-forming) (MNXR6700_i), EC 6.1.1.13
   H(+) + diphosphate(3-) + AMP + O-D-alanyl-poly(ribitol phosphate) <-> D-alanine zwitterion + poly(ribitol phosphate) + ATP  (intracellular)
   Genes: BC1370 or BC1372 or MetaCyc_GJEU_1370_MONOMER or MetaCyc_GJEU_1372_MONOMER
   KEGG R02718

Genes: BC0257, BC2550, MetaCyc_GJEU_259_MONOMER, MetaCyc_GJEU_2550_MONOMER, BC2209, BC5233, MetaCyc_GJEU_2209_MONOMER, MetaCyc_GJEU_5225_MONOMER, BC0264, BC2063, MetaCyc_GJEU_266_MONOMER, MetaCyc_GJEU_2063_MONOMER, BC1370, BC1372, MetaCyc_GJEU_1370_MONOMER, MetaCyc_GJEU_1372_MONOMER